One subsystem of Model Exported from COBRA Toolbox (hongzhonglu/yeast_GEM_multi_omics_analysis), a genome-scale metabolic model of Saccharomyces cerevisiae S288C: 4 reactions and 3 genes.

reaction | equation | compartment | EC | gene rule | PMID
aldehyde dehydrogenase (3-aminopropanal, NAD) | 3-aminopropanal + H2O + NAD -> beta-alanine + 2 H+ + NADH | cytoplasm | - | HFD1 or ALD3 or ALD2 | -
beta-alanine:2-oxoglutarate aminotransferase | 2-oxoglutarate + beta-alanine <-> L-glutamate + 3-oxopropanoate | cytoplasm | - | - | -
3-Oxopropanoate:NAD+ oxidoreductase (decarboxylating, CoA-acetylating) | coenzyme A + NAD + 3-oxopropanoate -> acetyl-CoA + carbon dioxide + NADH | cytoplasm | - | - | -
3-Oxopropanoate:NADP+ oxidoreductase (decarboxylating, CoA-acetylating) | coenzyme A + NADP(+) + 3-oxopropanoate -> acetyl-CoA + carbon dioxide + NADPH | cytoplasm | - | - | -

Subsystem: Beta-alanine metabolism